2702.525 (emmamglass/bacterialvaginosis_interactions): Drug metabolism - other enzymes
Organism: Gardnerella vaginalis
6 reactions and 5 genes.
The model file names no subsystems; reactions are grouped by the subsystem or pathway that their identifiers have in BiGG, VMH, KEGG or MetaCyc, so a group may be only a fragment of its pathway.
Identifiers like psyt:DSAG12_03462 are KEGG genes, often of other species, which seem to stand in for this genome's matching genes.

1. 5-fluorouridine:phosphate alpha-D-ribosyltransferase, EC 2.4.2.3
   5-FU + Ribose 1-phosphate -> 5-Fluorouridine + Phosphate  (cytosol)
   Genes: psyt:DSAG12_03462

2. 6-Methylthiopurine 5'-Monophosphate Ribonucleotide:Diphosphate Phospho-D-Ribosyltransferase, EC 2.4.2.8
   6-Methylmercaptopurine + PRPP <-> 6-Methylthioinosine-5'-monophosphate + PPi + H+  (cytosol)
   Genes: gvg:HMPREF0421_20441

3. 6-Thioinosine 5'-Monophosphate:Diphosphate Phospho-D-Ribosyltransferase, EC 2.4.2.8
   Mercaptopurine + PRPP <-> 6-Thioinosine 5'-monophosphate + PPi + H+  (cytosol)
   Genes: gvg:HMPREF0421_20441

4. 6-thioinosine 5'-monophosphate:NAD+ oxidoreductase, EC 1.1.1.205
   6-Thioinosine 5'-monophosphate + H2O + NAD <-> 6-Thioxanthine 5'-monophosphate + NADH + H+  (cytosol)
   Genes: gvh:HMPREF9231_0768 or gvg:HMPREF0421_20943

5. 6-Thioxanthine 5'-Monophosphate:L-Glutamine Amido-Ligase (Amp-Forming), EC 6.3.5.2
   6-Thioxanthine 5'-monophosphate + H2O + ATP + L-Glutamine <-> 6-Thioguanosine monophosphate + PPi + AMP + L-Glutamate + 3 H+  (cytosol)
   Genes: gvh:HMPREF9231_0973

6. 6-Thioguanosine Monophosphate:Diphosphate Phospho-D-Ribosyltransferase, EC 2.4.2.8
   Thioguanine + PRPP <-> PPi + H+ + 6-Thioguanosine monophosphate  (cytosol)
   Genes: gvg:HMPREF0421_20441

Genes: gvh:HMPREF9231_0973, gvh:HMPREF9231_0768, gvg:HMPREF0421_20943, psyt:DSAG12_03462, gvg:HMPREF0421_20441